One subsystem of Theobroma_cacao_SEED_model (dengxiao01/model_contorl), a genome-scale metabolic model of Theobroma cacao: 12 reactions and 7 genes.
The model file names no subsystems; reactions are grouped by the subsystem or pathway that their identifiers have in BiGG, VMH, KEGG or MetaCyc, so a group may be only a fragment of its pathway.

1. (3R)-3-hydroxypalmitoyl-[acyl-carrier protein] hydro-lyase (hexadec-2-enoyl-[acyl-carrier protein]-forming), EC 4.2.1.61
   O-(S-3R-hydroxyhexadecanoylpantetheine-4'-phosphoryl)-L-serine residue <=> H2O + H+ + (2E)-Hexadecenoyl-[acp]  (stroma_0)
   Genes: Thecc1EG046682t2

2. trans hexadecenoyl acp reductase d0, EC 1.3.1.9
   NADH + H+ + (2E)-Hexadecenoyl-[acp] <=> NAD + Palmitoyl-ACP  (stroma_0)
   Genes: Thecc1EG040401t1 or Thecc1EG024898t2

3. fatty-acyl-ACP hydrolase, EC 3.1.2.14
   H2O + Palmitoyl-ACP <=> Palmitate + ACP  (stroma_0)
   Genes: Thecc1EG037945t1

4. 3-oxo-palmitoyl-[acyl-carrier protein] synthase, EC 2.3.1.41
   Malonyl-acyl-carrierprotein- + Myristoyl-ACP <=> CO2 + 3-oxohexadecanoyl-acp + ACP  (stroma_0)
   Genes: Thecc1EG029513t1 or Thecc1EG016498t1

5. 3-oxo-palmitoyl-[acyl-carrier protein] reductase, EC 1.1.1.100
   NADP + O-(S-3R-hydroxyhexadecanoylpantetheine-4'-phosphoryl)-L-serine residue <=> NADPH + H+ + 3-oxohexadecanoyl-acp  (stroma_0)
   Genes: Thecc1EG010763t1

6. 3-oxo-stearoyl-[acyl-carrier protein] synthase, EC 2.3.1.41
   2 H+ + Malonyl-CoA + Palmitoyl-ACP <=> CoA + CO2 + 3-Oxostearoyl-[acp]  (stroma_0)
   Genes: Thecc1EG029513t1 or Thecc1EG016498t1

7. beta hydroxydecanoyl thioester dehydrase d0, EC 4.2.1.60
   (R)-3-Hydroxydecanoyl-[acyl-carrier protein] <=> H2O + O-(S-2E-decenoylpantetheine-4'-phosphoryl)-L-serine residue  (stroma_0)
   Genes: Thecc1EG046682t2

8. trans-delta2-decenoyl-[acp]-reductase, EC 1.3.1.9
   NAD + Decanoyl-ACP <=> NADH + H+ + O-(S-2E-decenoylpantetheine-4'-phosphoryl)-L-serine residue  (stroma_0)
   Genes: Thecc1EG040401t1 or Thecc1EG024898t2

9. acetoacetyl-[acyl-carrier protein] reductase, EC 1.1.1.100
   NADPH + H+ + Acetoacetyl-ACP <=> NADP + Beta-3-hydroxybutyryl-ACPs  (stroma_0)
   Genes: Thecc1EG010763t1

10. 3-oxo-octanoyl-[acyl-carrier protein] reductase, EC 1.1.1.100
   NADP + 3-Hydroxy-octanoyl-ACPs <=> NADPH + H+ + 3-oxooctanoyl-acp  (stroma_0)
   Genes: Thecc1EG010763t1

11. crotonyl-[acp] reductase, EC 1.3.1.9
   NADH + H+ + Crotonyl-ACPs <=> NAD + Butyryl-ACP  (stroma_0)
   Genes: Thecc1EG040401t1 or Thecc1EG024898t2

12. trans tetradec 2 enoyl acp reductase d0, EC 1.3.1.9
   NAD + Myristoyl-ACP <=> NADH + 2 H+ + (2E)-Tetradecenoyl-[acp]  (stroma_0)
   Genes: Thecc1EG040401t1 or Thecc1EG024898t2

Genes: Thecc1EG040401t1, Thecc1EG024898t2, Thecc1EG037945t1, Thecc1EG046682t2, Thecc1EG010763t1, Thecc1EG029513t1, Thecc1EG016498t1

Subsystem: superpathway of fatty acid biosynthesis II (plant)